Fatty acid synthesis in Enterococcus faecium UAA952
Subsystem of AGORA2 Enterococcus faecium UAA952, a genome-scale metabolic model of Enterococcus faecium UAA952, version 2.01. It holds 101 reactions and 6 genes.

1. 2-methylpropionyl-ACPmalonyl-[acyl-carrier-protein] C-acyltransferase (decarboxylating) (3OAS2M3), EC 2.3.1.41
   2-methylpropionyl-ACP,isobutyryl-ACP + H+ + Malonyl-[acyl-carrier protein] → 4-methyl-3-oxo-pentanoyl-ACP + acyl carrier protein + CO2  (cytosol)
   Genes: U9K_RS14125 and U9K_RS14145
   MetaNetX MNXR47568

2. 4-methyl-3-oxo-pentanoyl-ACPNADP+ oxidoreductase (3OAR4M5), EC 1.1.1.100
   4-methyl-3-oxo-pentanoyl-ACP + H+ + NADPH ⇌ 4-methyl-3-hydroxy-pentanoyl-ACP + NADP+  (cytosol)
   Genes: U9K_RS10475 or U9K_RS14140
   MetaNetX MNXR27684

3. 3-methylbutanoyl-ACPmalonyl-[acyl-carrier-protein] C-acyltransferase (decarboxylating) (3OAS3M4), EC 2.3.1.41
   3-methylbutanoyl-ACP,isovaleryl-ACP + H+ + Malonyl-[acyl-carrier protein] → 5-methyl-3-oxo-hexanoyl-ACP + acyl carrier protein + CO2  (cytosol)
   Genes: U9K_RS14125 and U9K_RS14145
   MetaNetX MNXR47561

4. 5-methyl-3-oxo-hexanoyl-ACPNADP+ oxidoreductase (3OAR5M6), EC 1.1.1.100
   5-methyl-3-oxo-hexanoyl-ACP + H+ + NADPH ⇌ 5-methyl-3-hydroxy-hexanoyl-ACP + NADP+  (cytosol)
   Genes: U9K_RS10475 or U9K_RS14140
   MetaNetX MNXR27659

5. 5-methyl-3-hydroxy-hexanoyl-ACP hydro-lyase (3HAD5M6), EC 4.2.1.59
   5-methyl-3-hydroxy-hexanoyl-ACP → 5-methyl-trans-hex-2-enoyl-ACP + H2O  (cytosol)
   MetaNetX MNXR27660

6. 5-methyl-trans-hex-2-enoyl-ACPNAD+ oxidoreductase (A-specific) (EAR5M6x), EC 1.3.1.9
   5-methyl-trans-hex-2-enoyl-ACP + H+ + NADH → 5-methyl-hexanoyl-ACP + NAD+  (cytosol)
   Genes: U9K_RS15740
   MetaNetX MNXR27713

7. 5-methyl-hexanoyl-ACPmalonyl-[acyl-carrier-protein] C-acyltransferase (decarboxylating) (3OAS5M6), EC 2.3.1.41
   5-methyl-hexanoyl-ACP + H+ + Malonyl-[acyl-carrier protein] → 7-methyl-3-oxo-octanoyl-ACP + acyl carrier protein + CO2  (cytosol)
   Genes: U9K_RS14125 and U9K_RS14145
   MetaNetX MNXR47562

8. 7-methyl-3-oxo-octanoyl-ACPNADP+ oxidoreductase (3OAR7M8), EC 1.1.1.100
   7-methyl-3-oxo-octanoyl-ACP + H+ + NADPH ⇌ 7-methyl-3-hydroxy-octanoyl-ACP + NADP+  (cytosol)
   Genes: U9K_RS14140 or U9K_RS10475
   MetaNetX MNXR27663

9. 7-methyl-3-hydroxy-octanoyl-ACP hydro-lyase (3HAD7M8), EC 4.2.1.59
   7-methyl-3-hydroxy-octanoyl-ACP → 7-methyl-trans-oct-2-enoyl-ACP + H2O  (cytosol)
   MetaNetX MNXR27664

10. 7-methyl-trans-oct-2-enoyl-ACPNAD+ oxidoreductase (A-specific) (EAR7M8x), EC 1.3.1.9
   7-methyl-trans-oct-2-enoyl-ACP + H+ + NADH → 7-methyl-octanoyl-ACP + NAD+  (cytosol)
   Genes: U9K_RS15740
   MetaNetX MNXR27714

11. 7-methyl-octanoyl-ACPmalonyl-[acyl-carrier-protein] C-acyltransferase (decarboxylating) (3OAS7M8), EC 2.3.1.41
   7-methyl-octanoyl-ACP + H+ + Malonyl-[acyl-carrier protein] → 9-methyl-3-oxo-decanoyl-ACP + acyl carrier protein + CO2  (cytosol)
   Genes: U9K_RS14145 and U9K_RS14125
   MetaNetX MNXR47563

12. 9-methyl-3-oxo-decanoyl-ACPNADP+ oxidoreductase (3OAR9M10), EC 1.1.1.100
   9-methyl-3-oxo-decanoyl-ACP + H+ + NADPH ⇌ 9-methyl-3-hydroxy-decanoyl-ACP + NADP+  (cytosol)
   Genes: U9K_RS10475 or U9K_RS14140
   MetaNetX MNXR27667

13. 9-methyl-3-hydroxy-decanoyl-ACP hydro-lyase (3HAD9M10), EC 4.2.1.59
   9-methyl-3-hydroxy-decanoyl-ACP → 9-methyl-trans-dec-2-enoyl-ACP + H2O  (cytosol)
   MetaNetX MNXR27668

14. 9-methyl-trans-dec-2-enoyl-ACPNAD+ oxidoreductase (A-specific) (EAR9M10x), EC 1.3.1.9
   9-methyl-trans-dec-2-enoyl-ACP + H+ + NADH → 9-methyl-decanoyl-ACP + NAD+  (cytosol)
   Genes: U9K_RS15740
   MetaNetX MNXR27715

15. 9-methyl-decanoyl-ACPmalonyl-[acyl-carrier-protein] C-acyltransferase (decarboxylating) (3OAS9M10), EC 2.3.1.41
   9-methyl-decanoyl-ACP + H+ + Malonyl-[acyl-carrier protein] → 11-methyl-3-oxo-dodecanoyl-ACP + acyl carrier protein + CO2  (cytosol)
   Genes: U9K_RS14145 and U9K_RS14125
   MetaNetX MNXR47564

16. 11-methyl-3-oxo-dodecanoyl-ACPNADP+ oxidoreductase (3OAR11M12), EC 1.1.1.100
   11-methyl-3-oxo-dodecanoyl-ACP + H+ + NADPH ⇌ 11-methyl-3-hydroxy-dodecanoyl-ACP + NADP+  (cytosol)
   Genes: U9K_RS10475 or U9K_RS14140
   MetaNetX MNXR27671

17. 11-methyl-3-hydroxy-dodecanoyl-ACP hydro-lyase (3HAD11M12), EC 4.2.1.59
   11-methyl-3-hydroxy-dodecanoyl-ACP → 11-methyl-trans-dodec-2-enoyl-ACP + H2O  (cytosol)
   MetaNetX MNXR27672

18. 11-methyl-trans-dodec-2-enoyl-ACPNAD+ oxidoreductase (A-specific) (EAR11M12x), EC 1.3.1.9
   11-methyl-trans-dodec-2-enoyl-ACP + H+ + NADH → 11-methyl-dodecanoyl-ACP + NAD+  (cytosol)
   Genes: U9K_RS15740
   MetaNetX MNXR27716

19. 11-methyl-dodecanoyl-ACPmalonyl-[acyl-carrier-protein] C-acyltransferase (decarboxylating) (3OAS11M12), EC 2.3.1.41
   11-methyl-dodecanoyl-ACP + H+ + Malonyl-[acyl-carrier protein] → 13-methyl-3-oxo-tetra-decanoyl-ACP + acyl carrier protein + CO2  (cytosol)
   Genes: U9K_RS14125 and U9K_RS14145
   MetaNetX MNXR47565

20. 13-methyl-3-oxo-tetra-decanoyl-ACPNADP+ oxidoreductase (3OAR13M14), EC 1.1.1.100
   13-methyl-3-oxo-tetra-decanoyl-ACP + H+ + NADPH ⇌ 13-methyl-3-hydroxy-tetra-decanoyl-ACP + NADP+  (cytosol)
   Genes: U9K_RS14140 or U9K_RS10475
   MetaNetX MNXR27675

21. 13-methyl-3-hydroxy-tetra-decanoyl-ACP hydro-lyase (3HAD13M14), EC 4.2.1.59
   13-methyl-3-hydroxy-tetra-decanoyl-ACP → 13-methyl-trans-tetra-dec-2-enoyl-ACP + H2O  (cytosol)
   MetaNetX MNXR27676

22. 13-methyl-trans-tetra-dec-2-enoyl-ACPNAD+ oxidoreductase (A-specific) (EAR13M14x), EC 1.3.1.9
   13-methyl-trans-tetra-dec-2-enoyl-ACP + H+ + NADH → 13-methyl-tetra-decanoyl-ACP + NAD+  (cytosol)
   Genes: U9K_RS15740
   MetaNetX MNXR27717

23. 13-methyl-tetra-decanoyl-ACPmalonyl-[acyl-carrier-protein] C-acyltransferase (decarboxylating) (3OAS13M14), EC 2.3.1.41
   13-methyl-tetra-decanoyl-ACP + H+ + Malonyl-[acyl-carrier protein] → 15-methyl-3-oxo-hexa-decanoyl-ACP + acyl carrier protein + CO2  (cytosol)
   Genes: U9K_RS14145 and U9K_RS14125
   MetaNetX MNXR47566

24. 15-methyl-3-oxo-hexa-decanoyl-ACPNADP+ oxidoreductase (3OAR15M16), EC 1.1.1.100
   15-methyl-3-oxo-hexa-decanoyl-ACP + H+ + NADPH ⇌ 15-methyl-3-hydroxy-hexa-decanoyl-ACP + NADP+  (cytosol)
   Genes: U9K_RS10475 or U9K_RS14140
   MetaNetX MNXR27679

25. 15-methyl-3-hydroxy-hexa-decanoyl-ACP hydro-lyase (3HAD15M16), EC 4.2.1.59
   15-methyl-3-hydroxy-hexa-decanoyl-ACP → 15-methyl-trans-hexa-dec-2-enoyl-ACP + H2O  (cytosol)
   MetaNetX MNXR27680

26. 15-methyl-trans-hexa-dec-2-enoyl-ACPNAD+ oxidoreductase (A-specific) (EAR15M16x), EC 1.3.1.9
   15-methyl-trans-hexa-dec-2-enoyl-ACP + H+ + NADH → 15-methyl-hexa-decanoyl-ACP + NAD+  (cytosol)
   Genes: U9K_RS15740
   MetaNetX MNXR27718

27. 4-methyl-3-oxo-hexanoyl-ACPmalonyl-[acyl-carrier-protein] C-acyltransferase (decarboxylating) (3OAS4M3O6), EC 2.3.1.41
   2-methylbutanoyl-ACP,2-methylbutyryl-ACP + H+ + Malonyl-[acyl-carrier protein] → 4-methyl-3-oxo-hexanoyl-ACP + acyl carrier protein + CO2  (cytosol)
   Genes: U9K_RS14145 and U9K_RS14125
   MetaNetX MNXR47554

28. 4-methyl-3-oxo-hexanoyl-ACPNADP+ oxidoreductase (3OAR4M6), EC 1.1.1.100
   4-methyl-3-oxo-hexanoyl-ACP + H+ + NADPH ⇌ 4-methyl-3-hydroxy-hexanoyl-ACP + NADP+  (cytosol)
   Genes: U9K_RS14140 or U9K_RS10475
   MetaNetX MNXR27634

29. 4-methyl-3-hydroxy-hexanoyl-ACP hydro-lyase (3HAD4M6), EC 4.2.1.59
   4-methyl-3-hydroxy-hexanoyl-ACP → 4-methyl-trans-hex-2-enoyl-ACP + H2O  (cytosol)
   MetaNetX MNXR27635

30. 4-methyl-trans-hex-2-enoyl-ACPNAD+ oxidoreductase (A-specific) (EAR4M6x), EC 1.3.1.9
   4-methyl-trans-hex-2-enoyl-ACP + H+ + NADH → 4-methyl-hexanoyl-ACP + NAD+  (cytosol)
   Genes: U9K_RS15740
   MetaNetX MNXR27707

31. 4-methyl-hexanoyl-ACPmalonyl-[acyl-carrier-protein] C-acyltransferase (decarboxylating) (3OAS4M6), EC 2.3.1.41
   4-methyl-hexanoyl-ACP + H+ + Malonyl-[acyl-carrier protein] → 6-methyl-3-oxo-octanoyl-ACP + acyl carrier protein + CO2  (cytosol)
   Genes: U9K_RS14145 and U9K_RS14125
   MetaNetX MNXR47555

32. 6-methyl-3-oxo-octanoyl-ACPNADP+ oxidoreductase (3OAR6M8), EC 1.1.1.100
   6-methyl-3-oxo-octanoyl-ACP + H+ + NADPH ⇌ 6-methyl-3-hydroxy-octanoyl-ACP + NADP+  (cytosol)
   Genes: U9K_RS14140 or U9K_RS10475
   MetaNetX MNXR27638

33. 6-methyl-3-hydroxy-octanoyl-ACP hydro-lyase (3HAD6M8), EC 4.2.1.59
   6-methyl-3-hydroxy-octanoyl-ACP → 6-methyl-trans-oct-2-enoyl-ACP + H2O  (cytosol)
   MetaNetX MNXR27639

34. 6-methyl-trans-oct-2-enoyl-ACPNAD+ oxidoreductase (A-specific) (EAR6M8x), EC 1.3.1.9
   6-methyl-trans-oct-2-enoyl-ACP + H+ + NADH → 6-methyl-octanoyl-ACP + NAD+  (cytosol)
   Genes: U9K_RS15740
   MetaNetX MNXR27708

35. 6-methyl-octanoyl-ACPmalonyl-[acyl-carrier-protein] C-acyltransferase (decarboxylating) (3OAS6M8), EC 2.3.1.41
   6-methyl-octanoyl-ACP + H+ + Malonyl-[acyl-carrier protein] → 8-methyl-3-oxo-decanoyl-ACP + acyl carrier protein + CO2  (cytosol)
   Genes: U9K_RS14145 and U9K_RS14125
   MetaNetX MNXR47556

36. 8-methyl-3-oxo-decanoyl-ACPNADP+ oxidoreductase (3OAR8M10), EC 1.1.1.100
   8-methyl-3-oxo-decanoyl-ACP + H+ + NADPH ⇌ 8-methyl-3-hydroxy-decanoyl-ACP + NADP+  (cytosol)
   Genes: U9K_RS14140 or U9K_RS10475
   MetaNetX MNXR27642

37. 8-methyl-3-hydroxy-decanoyl-ACP hydro-lyase (3HAD8M10), EC 4.2.1.59
   8-methyl-3-hydroxy-decanoyl-ACP → 8-methyl-trans-dec-2-enoyl-ACP + H2O  (cytosol)
   MetaNetX MNXR27643

38. 8-methyl-trans-dec-2-enoyl-ACPNAD+ oxidoreductase (A-specific) (EAR8M10x), EC 1.3.1.9
   8-methyl-trans-dec-2-enoyl-ACP + H+ + NADH → 8-methyl-decanoyl-ACP + NAD+  (cytosol)
   Genes: U9K_RS15740
   MetaNetX MNXR27709

39. 8-methyl-decanoyl-ACPmalonyl-[acyl-carrier-protein] C-acyltransferase (decarboxylating) (3OAS8M10), EC 2.3.1.41
   8-methyl-decanoyl-ACP + H+ + Malonyl-[acyl-carrier protein] → 10-methyl-3-oxo-dodecanoyl-ACP + acyl carrier protein + CO2  (cytosol)
   Genes: U9K_RS14145 and U9K_RS14125
   MetaNetX MNXR47557

40. 10-methyl-3-oxo-dodecanoyl-ACPNADP+ oxidoreductase (3OAR10M12), EC 1.1.1.100
   10-methyl-3-oxo-dodecanoyl-ACP + H+ + NADPH ⇌ 10-methyl-3-hydroxy-dodecanoyl-ACP + NADP+  (cytosol)
   Genes: U9K_RS10475 or U9K_RS14140
   MetaNetX MNXR27646

41. 10-methyl-3-hydroxy-dodecanoyl-ACP hydro-lyase (3HAD10M12), EC 4.2.1.59
   10-methyl-3-hydroxy-dodecanoyl-ACP → 10-methyl-trans-dodec-2-enoyl-ACP + H2O  (cytosol)
   MetaNetX MNXR27647

42. 10-methyl-trans-dodec-2-enoyl-ACPNAD+ oxidoreductase (A-specific) (EAR10M12x), EC 1.3.1.9
   10-methyl-trans-dodec-2-enoyl-ACP + H+ + NADH → 10-methyl-dodecanoyl-ACP + NAD+  (cytosol)
   Genes: U9K_RS15740
   MetaNetX MNXR27710

43. 10-methyl-dodecanoyl-ACPmalonyl-[acyl-carrier-protein] C-acyltransferase (decarboxylating) (3OAS10M12), EC 2.3.1.41
   10-methyl-dodecanoyl-ACP + H+ + Malonyl-[acyl-carrier protein] → 12-methyl-3-oxo-tetra-decanoyl-ACP + acyl carrier protein + CO2  (cytosol)
   Genes: U9K_RS14145 and U9K_RS14125
   MetaNetX MNXR47558

44. 12-methyl-3-oxo-tetra-decanoyl-ACPNADP+ oxidoreductase (3OAR12M14), EC 1.1.1.100
   12-methyl-3-oxo-tetra-decanoyl-ACP + H+ + NADPH ⇌ 12-methyl-3-hydroxy-tetra-decanoyl-ACP + NADP+  (cytosol)
   Genes: U9K_RS10475 or U9K_RS14140
   MetaNetX MNXR27650

45. 12-methyl-3-hydroxy-tetra-decanoyl-ACP hydro-lyase (3HAD12M14), EC 4.2.1.59
   12-methyl-3-hydroxy-tetra-decanoyl-ACP → 12-methyl-trans-tetra-dec-2-enoyl-ACP + H2O  (cytosol)
   MetaNetX MNXR27651

46. 12-methyl-trans-tetra-dec-2-enoyl-ACPNAD+ oxidoreductase (A-specific) (EAR12M14x), EC 1.3.1.9
   12-methyl-trans-tetra-dec-2-enoyl-ACP + H+ + NADH → 12-methyl-tetra-decanoyl-ACP + NAD+  (cytosol)
   Genes: U9K_RS15740
   MetaNetX MNXR27711

47. 12-methyl-tetra-decanoyl-ACPmalonyl-[acyl-carrier-protein] C-acyltransferase (decarboxylating) (3OAS12M14), EC 2.3.1.41
   12-methyl-tetra-decanoyl-ACP + H+ + Malonyl-[acyl-carrier protein] → 14-methyl-3-oxo-hexa-decanoyl-ACP + acyl carrier protein + CO2  (cytosol)
   Genes: U9K_RS14145 and U9K_RS14125
   MetaNetX MNXR47559

48. 14-methyl-3-oxo-hexa-decanoyl-ACPNADP+ oxidoreductase (3OAR14M16), EC 1.1.1.100
   14-methyl-3-oxo-hexa-decanoyl-ACP + H+ + NADPH ⇌ 14-methyl-3-hydroxy-hexa-decanoyl-ACP + NADP+  (cytosol)
   Genes: U9K_RS10475 or U9K_RS14140
   MetaNetX MNXR27654

49. 14-methyl-3-hydroxy-hexa-decanoyl-ACP hydro-lyase (3HAD14M16), EC 4.2.1.59
   14-methyl-3-hydroxy-hexa-decanoyl-ACP → 14-methyl-trans-hexa-dec-2-enoyl-ACP + H2O  (cytosol)
   MetaNetX MNXR27655

50. 14-methyl-trans-hexa-dec-2-enoyl-ACPNAD+ oxidoreductase (A-specific) (EAR14M16x), EC 1.3.1.9
   14-methyl-trans-hexa-dec-2-enoyl-ACP + H+ + NADH → 14-methyl-hexa-decanoyl-ACP + NAD+  (cytosol)
   Genes: U9K_RS15740
   MetaNetX MNXR27712

51. enoyl-[acyl-carrier-protein] reductase (NADH) (n-C10:0) (EAR100x), EC 1.3.1.9
   H+ + NADH + trans-Dec-2-enoyl-[acyl-carrier protein] → Decanoyl-ACP (n-C10:0ACP) + NAD+  (cytosol)
   Genes: U9K_RS15740
   MetaNetX MNXR68768

52. 3-oxoacyl-[acyl-carrier-protein] synthase (n-C12:0) (3OAS120), EC 2.3.1.41
   Decanoyl-ACP (n-C10:0ACP) + H+ + Malonyl-[acyl-carrier protein] → 3-Oxododecanoyl-[acyl-carrier protein] + acyl carrier protein + CO2  (cytosol)
   Genes: U9K_RS14145 and U9K_RS14125
   MetaNetX MNXR81381

53. 3-oxoacyl-[acyl-carrier-protein] reductase (n-C12:0) (3OAR120), EC 1.1.1.100
   3-Oxododecanoyl-[acyl-carrier protein] + H+ + NADPH ⇌ (R)-3-Hydroxydodecanoyl-[acyl-carrier protein] + NADP+  (cytosol)
   Genes: U9K_RS14140 or U9K_RS10475
   MetaNetX MNXR68184

54. 10-methyl-trans-undec-2-enoyl-ACPNAD+ oxidoreductase (A-specific) (EAR10M11x), EC 1.3.1.9
   10-methyl-trans-undec-2-enoyl-ACP + H+ + NADH → 10-methyl-undecanoyl-ACP + NAD+  (cytosol)
   Genes: U9K_RS15740
   MetaNetX MNXR27722

55. 10-methyl-undecanoyl-ACPmalonyl-[acyl-carrier-protein] C-acyltransferase (decarboxylating) (3OAS10M11), EC 2.3.1.41
   10-methyl-undecanoyl-ACP + H+ + Malonyl-[acyl-carrier protein] → 12-methyl-3-oxo-tridecanoyl-ACP + acyl carrier protein + CO2  (cytosol)
   Genes: U9K_RS14145 and U9K_RS14125
   MetaNetX MNXR47572

56. 12-methyl-3-oxo-tridecanoyl-ACPNADP+ oxidoreductase (3OAR12M13), EC 1.1.1.100
   12-methyl-3-oxo-tridecanoyl-ACP + H+ + NADPH ⇌ 12-methyl-3-hydroxy-tridecanoyl-ACP + NADP+  (cytosol)
   Genes: U9K_RS10475 or U9K_RS14140
   MetaNetX MNXR27700

57. enoyl-[acyl-carrier-protein] reductase (NADH) (n-C12:0) (EAR120x), EC 1.3.1.9
   H+ + NADH + trans-Dodec-2-enoyl-[acyl-carrier protein] → Dodecanoyl-ACP (n-C12:0ACP) + NAD+  (cytosol)
   Genes: U9K_RS15740
   MetaNetX MNXR68770

58. 3-oxoacyl-[acyl-carrier-protein] synthase (n-C14:0) (3OAS140), EC 2.3.1.41
   Dodecanoyl-ACP (n-C12:0ACP) + H+ + Malonyl-[acyl-carrier protein] → 3-Oxotetradecanoyl-[acyl-carrier protein] + acyl carrier protein + CO2  (cytosol)
   Genes: U9K_RS14145 and U9K_RS14125
   MetaNetX MNXR81382

59. 3-oxoacyl-[acyl-carrier-protein] reductase (n-C14:0) (3OAR140), EC 1.1.1.100
   3-Oxotetradecanoyl-[acyl-carrier protein] + H+ + NADPH ⇌ (R)-3-Hydroxytetradecanoyl-[acyl-carrier protein] + NADP+  (cytosol)
   Genes: U9K_RS10475 or U9K_RS14140
   MetaNetX MNXR68185

60. 12-methyl-trans-tridec-2-enoyl-ACPNAD+ oxidoreductase (A-specific) (EAR12M13x), EC 1.3.1.9
   12-methyl-trans-tridec-2-enoyl-ACP + H+ + NADH → 12-methyl-tridecanoyl-ACP + NAD+  (cytosol)
   Genes: U9K_RS15740
   MetaNetX MNXR27723

61. 12-methyl-tridecanoyl-ACPmalonyl-[acyl-carrier-protein] C-acyltransferase (decarboxylating) (3OAS12M13), EC 2.3.1.41
   12-methyl-tridecanoyl-ACP + H+ + Malonyl-[acyl-carrier protein] → 14-methyl-3-oxo-pentadecanoyl-ACP + acyl carrier protein + CO2  (cytosol)
   Genes: U9K_RS14125 and U9K_RS14145
   MetaNetX MNXR47573

62. 14-methyl-3-oxo-pentadecanoyl-ACPNADP+ oxidoreductase (3OAR14M15), EC 1.1.1.100
   14-methyl-3-oxo-pentadecanoyl-ACP + H+ + NADPH ⇌ 14-methyl-3-hydroxy-pentadecanoyl-ACP + NADP+  (cytosol)
   Genes: U9K_RS10475 or U9K_RS14140
   MetaNetX MNXR27704

63. enoyl-[acyl-carrier-protein] reductase (NADH) (n-C14:0) (EAR140x), EC 1.3.1.9
   H+ + NADH + trans-Tetradec-2-enoyl-[acyl-carrier protein] → Myristoyl-ACP (n-C14:0ACP) + NAD+  (cytosol)
   Genes: U9K_RS15740
   MetaNetX MNXR68773

64. 3-oxoacyl-[acyl-carrier-protein] synthase (n-C16:0) (3OAS160), EC 2.3.1.41
   H+ + Malonyl-[acyl-carrier protein] + Myristoyl-ACP (n-C14:0ACP) → 3-Oxohexadecanoyl-[acyl-carrier protein] + acyl carrier protein + CO2  (cytosol)
   Genes: U9K_RS14125 and U9K_RS14145
   MetaNetX MNXR81383

65. 3-oxoacyl-[acyl-carrier-protein] reductase (n-C16:0) (3OAR160), EC 1.1.1.100
   3-Oxohexadecanoyl-[acyl-carrier protein] + H+ + NADPH ⇌ R-3-hydroxypalmitoyl-[acyl-carrier protein] + NADP+  (cytosol)
   Genes: U9K_RS10475 or U9K_RS14140
   MetaNetX MNXR68186

66. 14-methyl-trans-pentadec-2-enoyl-ACPNAD+ oxidoreductase (A-specific) (EAR14M15x), EC 1.3.1.9
   14-methyl-trans-pentadec-2-enoyl-ACP + H+ + NADH → 14-methyl-pentadecanoyl-ACP + NAD+  (cytosol)
   Genes: U9K_RS15740
   MetaNetX MNXR27724

67. enoyl-[acyl-carrier-protein] reductase (NADH) (n-C16:0) (EAR160x), EC 1.3.1.9
   H+ + NADH + trans-Hexadec-2-enoyl-[acyl-carrier protein] → NAD+ + Palmitoyl-ACP (n-C16:0ACP)  (cytosol)
   Genes: U9K_RS15740
   MetaNetX MNXR74372

68. 3-oxoacyl-[acyl-carrier-protein] synthase (n-C18:0) (3OAS180), EC 2.3.1.41
   H+ + Malonyl-[acyl-carrier protein] + Palmitoyl-ACP (n-C16:0ACP) → 3-Oxooctadecanoyl-[acyl-carrier protein] + acyl carrier protein + CO2  (cytosol)
   Genes: U9K_RS14125 and U9K_RS14145
   MetaNetX MNXR79893

69. 3-oxoacyl-[acyl-carrier-protein] reductase (n-C18:0) (3OAR180), EC 1.1.1.100
   3-Oxooctadecanoyl-[acyl-carrier protein] + H+ + NADPH ⇌ (R)-3-Hydroxyoctadecanoyl-[acyl-carrier protein] + NADP+  (cytosol)
   Genes: U9K_RS14140 or U9K_RS10475
   MetaNetX MNXR27735

70. enoyl-[acyl-carrier-protein] reductase (NADH) (n-C18:0) (EAR180x), EC 1.3.1.9
   H+ + NADH + trans-octadec-2-enoyl-[acyl-carrier protein] → NAD+ + Octadecanoyl-ACP (n-C18:0ACP)  (cytosol)
   Genes: U9K_RS15740
   MetaNetX MNXR27738

71. enoyl-[acyl-carrier-protein] reductase (NADH) (n-C4:0) (EAR40x), EC 1.3.1.9
   But-2-enoyl-[acyl-carrier protein] + H+ + NADH → Butyryl-ACP (n-C4:0ACP) + NAD+  (cytosol)
   Genes: U9K_RS15740

72. 3-oxoacyl-[acyl-carrier-protein] synthase (n-C6:0) (3OAS60), EC 2.3.1.41
   Butyryl-ACP (n-C4:0ACP) + H+ + Malonyl-[acyl-carrier protein] → 3-Oxohexanoyl-[acyl-carrier protein] + acyl carrier protein + CO2  (cytosol)
   Genes: U9K_RS14125 and U9K_RS14145
   MetaNetX MNXR81385

73. 3-oxoacyl-[acyl-carrier-protein] reductase (n-C6:0) (3OAR60), EC 1.1.1.100
   3-Oxohexanoyl-[acyl-carrier protein] + H+ + NADPH ⇌ (R)-3-Hydroxyhexanoyl-[acyl-carrier protein] + NADP+  (cytosol)
   Genes: U9K_RS14140 or U9K_RS10475
   MetaNetX MNXR68190

74. 4-methyl-trans-pent-2-enoyl-ACPNAD+ oxidoreductase (A-specific) (EAR4M5x), EC 1.3.1.9
   4-methyl-trans-pent-2-enoyl-ACP + H+ + NADH → 4-methyl-pentanoyl-ACP + NAD+  (cytosol)
   Genes: U9K_RS15740
   MetaNetX MNXR27719

75. 4-methyl-pentanoyl-ACPmalonyl-[acyl-carrier-protein] C-acyltransferase (decarboxylating) (3OAS4M5), EC 2.3.1.41
   4-methyl-pentanoyl-ACP + H+ + Malonyl-[acyl-carrier protein] → 6-methyl-3-oxo-heptanoyl-ACP + acyl carrier protein + CO2  (cytosol)
   Genes: U9K_RS14125 and U9K_RS14145
   MetaNetX MNXR47569

76. 6-methyl-3-oxo-heptanoyl-ACPNADP+ oxidoreductase (3OAR6M7), EC 1.1.1.100
   6-methyl-3-oxo-heptanoyl-ACP + H+ + NADPH ⇌ 6-methyl-3-hydroxy-heptanoyl-ACP + NADP+  (cytosol)
   Genes: U9K_RS14140 or U9K_RS10475
   MetaNetX MNXR27688

77. enoyl-[acyl-carrier-protein] reductase (NADH) (n-C6:0) (EAR60x), EC 1.3.1.9
   H+ + NADH + trans-Hex-2-enoyl-[acyl-carrier protein] → Hexanoyl-ACP (n-C6:0ACP) + NAD+  (cytosol)
   Genes: U9K_RS15740
   MetaNetX MNXR68780

78. 3-oxoacyl-[acyl-carrier-protein] synthase (n-C8:0) (3OAS80), EC 2.3.1.41
   H+ + Hexanoyl-ACP (n-C6:0ACP) + Malonyl-[acyl-carrier protein] → 3-Oxooctanoyl-[acyl-carrier protein] + acyl carrier protein + CO2  (cytosol)
   Genes: U9K_RS14125 and U9K_RS14145
   MetaNetX MNXR81386

79. 3-oxoacyl-[acyl-carrier-protein] reductase (n-C8:0) (3OAR80), EC 1.1.1.100
   3-Oxooctanoyl-[acyl-carrier protein] + H+ + NADPH ⇌ (R)-3-Hydroxyoctanoyl-[acyl-carrier protein] + NADP+  (cytosol)
   Genes: U9K_RS14140 or U9K_RS10475
   MetaNetX MNXR68191

80. 6-methyl-trans-hept-2-enoyl-ACPNAD+ oxidoreductase (A-specific) (EAR6M7x), EC 1.3.1.9
   6-methyl-trans-hept-2-enoyl-ACP + H+ + NADH → 6-methyl-heptanoyl-ACP + NAD+  (cytosol)
   Genes: U9K_RS15740
   MetaNetX MNXR27720

81. 6-methyl-heptanoyl-ACPmalonyl-[acyl-carrier-protein] C-acyltransferase (decarboxylating) (3OAS6M7), EC 2.3.1.41
   6-methyl-heptanoyl-ACP + H+ + Malonyl-[acyl-carrier protein] → 8-methyl-3-oxo-nonanoyl-ACP + acyl carrier protein + CO2  (cytosol)
   Genes: U9K_RS14125 and U9K_RS14145
   MetaNetX MNXR47570

82. 8-methyl-3-oxo-nonanoyl-ACPNADP+ oxidoreductase (3OAR8M9), EC 1.1.1.100
   8-methyl-3-oxo-nonanoyl-ACP + H+ + NADPH ⇌ 8-methyl-3-hydroxy-nonanoyl-ACP + NADP+  (cytosol)
   Genes: U9K_RS14140 or U9K_RS10475
   MetaNetX MNXR27692

83. enoyl-[acyl-carrier-protein] reductase (NADH) (n-C8:0) (EAR80x), EC 1.3.1.9
   H+ + NADH + trans-Oct-2-enoyl-[acyl-carrier protein] → NAD+ + Octanoyl-ACP (n-C8:0ACP)  (cytosol)
   Genes: U9K_RS15740
   MetaNetX MNXR68782

84. 3-oxoacyl-[acyl-carrier-protein] synthase (n-C10:0) (3OAS100), EC 2.3.1.41
   H+ + Malonyl-[acyl-carrier protein] + Octanoyl-ACP (n-C8:0ACP) → 3-Oxodecanoyl-[acyl-carrier protein] + acyl carrier protein + CO2  (cytosol)
   Genes: U9K_RS14125 and U9K_RS14145
   MetaNetX MNXR81380

85. 3-oxoacyl-[acyl-carrier-protein] reductase (n-C10:0) (3OAR100), EC 1.1.1.100
   3-Oxodecanoyl-[acyl-carrier protein] + H+ + NADPH ⇌ (R)-3-Hydroxydecanoyl-[acyl-carrier protein] + NADP+  (cytosol)
   Genes: U9K_RS10475 or U9K_RS14140
   MetaNetX MNXR68183

86. 8-methyl-trans-non-2-enoyl-ACPNAD+ oxidoreductase (A-specific) (EAR8M9x), EC 1.3.1.9
   8-methyl-trans-non-2-enoyl-ACP + H+ + NADH → 8-methyl-nonanoyl-ACP + NAD+  (cytosol)
   Genes: U9K_RS15740
   MetaNetX MNXR27721

87. 8-methyl-nonanoyl-ACPmalonyl-[acyl-carrier-protein] C-acyltransferase (decarboxylating) (3OAS8M9), EC 2.3.1.41
   8-methyl-nonanoyl-ACP + H+ + Malonyl-[acyl-carrier protein] → 10-methyl-3-oxo-undecanoyl-ACP + acyl carrier protein + CO2  (cytosol)
   Genes: U9K_RS14145 and U9K_RS14125
   MetaNetX MNXR47571

88. 10-methyl-3-oxo-undecanoyl-ACPNADP+ oxidoreductase (3OAR10M11), EC 1.1.1.100
   10-methyl-3-oxo-undecanoyl-ACP + H+ + NADPH ⇌ 10-methyl-3-hydroxy-undecanoyl-ACP + NADP+  (cytosol)
   Genes: U9K_RS10475 or U9K_RS14140
   MetaNetX MNXR27696

89. Fatty-Acid- Coenzyme A Ligase (Tetradecanoate) (FACOAL140i), EC 6.2.1.3
   ATP + CoA + tetradecanoate (n-C14:0) → AMP + Diphosphate + Tetradecanoyl-CoA (n-C14:0CoA)  (cytosol)
   Genes: U9K_RS16255

90. C160 Fatty Acid Activation (FACOAL160i), EC 6.2.1.3
   ATP + CoA + Hexadecanoate (n-C16:0) → AMP + Palmitoyl-CoA (n-C16:0CoA) + Diphosphate  (cytosol)
   Genes: U9K_RS16255

91. Fatty-Acid- Coenzyme A Ligase (Hexadecenoate) (FACOAL161)
   ATP + CoA + Hexadecenoate (n-C16:1) ⇌ AMP + Hexadecenoyl-CoA (n-C16:1CoA) + Diphosphate  (cytosol)
   Genes: U9K_RS16255
   MetaNetX MNXR99156

92. C180 Fatty Acid Activation (FACOAL180i), EC 6.2.1.3
   ATP + CoA + octadecanoate (n-C18:0) → AMP + Diphosphate + Stearoyl-CoA (n-C18:0CoA)  (cytosol)
   Genes: U9K_RS16255

93. C181 Fatty Acid Activation (FACOAL181i), EC 6.2.1.3
   ATP + CoA + octadecenoate (n-C18:1) → AMP + Octadecenoyl-CoA (n-C18:1CoA) + Diphosphate  (cytosol)
   Genes: U9K_RS16255

94. fatty-acid--CoA ligase (ANTEISO15) (FACOALAI15), EC 6.2.1.3
   ATP + CoA + Fatty acid (Anteiso-C15:0) ⇌ fa4coa,Anteiso-C15:0 CoA Anteisopentadecanoyl-CoA + AMP + Diphosphate  (cytosol)
   Genes: U9K_RS16255
   MetaNetX MNXR27602

95. fatty-acid--CoA ligase (ANTEISO17) (FACOALAI17), EC 6.2.1.3
   ATP + CoA + Fatty acid (Anteiso-C17:0) ⇌ fa12coa,Anteiso-C17:0 CoA Anteisoheptadecanoyl-CoA + AMP + Diphosphate  (cytosol)
   Genes: U9K_RS16255
   MetaNetX MNXR27605

96. fatty-acid--CoA ligase (ISO14) (FACOALI14), EC 6.2.1.3
   ATP + CoA + Fatty acid (Iso-C14:0) ⇌ AMP + fa1coa,Iso-C14:0 CoA Isotetradecanoyl-CoA + Diphosphate  (cytosol)
   Genes: U9K_RS16255
   MetaNetX MNXR27601

97. fatty-acid--CoA ligase (ISO15) (FACOALI15), EC 6.2.1.3
   ATP + CoA + Fatty acid (Iso-C15:0) ⇌ AMP + fa3coa,Iso-C15:0 CoA Isopentadecanoyl-CoA + Diphosphate  (cytosol)
   Genes: U9K_RS16255
   MetaNetX MNXR27603

98. fatty-acid--CoA ligase (ISO16) (FACOALI16), EC 6.2.1.3
   ATP + CoA + Fatty acid (iso-C16:0) ⇌ AMP + fa6coa,Iso-C16:0 CoA Isohexadecanoyl-CoA + Diphosphate  (cytosol)
   Genes: U9K_RS16255
   MetaNetX MNXR27604

99. fatty-acid--CoA ligase (ISO17) (FACOALI17), EC 6.2.1.3
   ATP + CoA + Fatty acid (Iso-C17:0) ⇌ AMP + fa11coa, Iso-C17:0 CoA Isoheptadecanoyl-CoA + Diphosphate  (cytosol)
   Genes: U9K_RS16255
   MetaNetX MNXR27606

100. beta-ketoacyl-ACP synthase (KAS14), EC 2.3.1.41
   Acetyl-ACP + H+ + Malonyl-[acyl-carrier protein] → acyl carrier protein + Acetoacetyl-ACP + CO2  (cytosol)
   Genes: U9K_RS14145 and U9K_RS14125
   MetaNetX MNXR83172

101. 3-oxoacyl-[acyl-carrier-protein] reductase (n-C4:0) (3OAR40), EC 1.1.1.100
   Acetoacetyl-ACP + H+ + NADPH ⇌ (3R)-3-Hydroxyacyl-[acyl-carrier protein] + NADP+  (cytosol)
   Genes: U9K_RS10475 or U9K_RS14140
   MetaNetX MNXR74285